GCA_006742065.1 (dienerlab/2026_strain_course): hypotaurine degradation
Organism: an organism or community that the file does not name
24 reactions and 5 genes.

1. 2,5-dioxopentanoate:NADP+ 5-oxidoreductase, EC 1.2.1.3
   H2O + NADP + 2,5-Dioxopentanoate <=> 2 H+ + NADPH + 2-Oxoglutarate  (cytosol)
   Genes: AP019716_1_1347 or AP019716_1_2358 or AP019716_1_3417

2. Acetaldehyde:NAD+ oxidoreductase, EC 1.2.1.3
   H2O + NAD + Acetaldehyde => 2 H+ + NADH + Acetate  (cytosol)
   Genes: AP019716_1_1347 or AP019716_1_2358 or AP019716_1_3417

3. 3-aminopropanal:NAD+ oxidoreductase, EC 1.2.1.3
   2 H+ + NADH + beta-Alanine <=> H2O + NAD + 3-Aminopropanal  (cytosol)
   Genes: AP019716_1_1347 or AP019716_1_2358 or AP019716_1_3417

4. D-Glyceraldehyde:NAD+ oxidoreductase, EC 1.2.1.3
   H2O + NAD + D-Glyceraldehyde => 2 H+ + NADH + Glycerate  (cytosol)
   Genes: AP019716_1_1347 or AP019716_1_2358 or AP019716_1_3417

5. 4-Aminobutyraldehyde:NAD+ oxidoreductase, EC 1.2.1.3
   H2O + NADP + 4-Aminobutanal => 2 H+ + NADPH + GABA  (cytosol)
   Genes: AP019716_1_1347 or AP019716_1_2358 or AP019716_1_3417

6. 4-aminobutanal:NAD+ 1-oxidoreductase, EC 1.2.1.3
   H2O + NAD + 4-Aminobutanal => 2 H+ + NADH + GABA  (cytosol)
   Genes: AP019716_1_1347 or AP019716_1_2358 or AP019716_1_3417

7. Indole-3-acetaldehyde:NAD+ oxidoreductase, EC 1.2.1.3
   H2O + NAD + Indoleacetaldehyde <=> 2 H+ + NADH + Indoleacetate  (cytosol)
   Genes: AP019716_1_1347 or AP019716_1_2358 or AP019716_1_3417

8. 2-Propyn-1-al:NAD+ oxidoreductase, EC 1.2.1.3
   H2O + NAD + 2-Propyn-1-al <=> 2 H+ + NADH + Propynoate  (cytosol)
   Genes: AP019716_1_1347 or AP019716_1_2358 or AP019716_1_3417

9. D-Glucuronolactone:NAD+ oxidoreductase, EC 1.2.1.3
   2 H2O + NAD + Glucurone => 3 H+ + NADH + D-Glucarate  (cytosol)
   Genes: AP019716_1_1347 or AP019716_1_2358 or AP019716_1_3417

10. 4-Trimethylammoniobutanal:NAD+ 1-oxidoreductase, EC 1.2.1.3
   H2O + NAD + 4-Trimethylammoniobutanal <=> 2 H+ + NADH + gamma-butyrobetaine  (cytosol)
   Genes: AP019716_1_1347 or AP019716_1_2358 or AP019716_1_3417

11. 3,4-Dihydroxyphenylacetaldehyde:NAD+ oxidoreductase, EC 1.2.1.3
   H2O + NAD + Protocatechuatealdehyde <=> 2 H+ + NADH + Homoprotocatechuate  (cytosol)
   Genes: AP019716_1_1347 or AP019716_1_2358 or AP019716_1_3417

12. (S)-Methylmalonate semialdehyde:NAD+ oxidoreductase, EC 1.2.1.3
   H2O + NAD + 3-Oxo-2-methylpropanoate <=> 2 H+ + NADH + Methylmalonate  (cytosol)
   Genes: AP019716_1_1347 or AP019716_1_2358 or AP019716_1_3417

13. Imidazole acetaldehyde:NAD+ oxidoreductase, EC 1.2.1.3
   H2O + NAD + Imidazole acetaldehyde <=> 2 H+ + NADH + 4-Imidazoleacetate  (cytosol)
   Genes: AP019716_1_1347 or AP019716_1_2358 or AP019716_1_3417

14. 3alpha,7alpha-Dihydroxy-5beta-cholestan-26-al:NAD+ oxidoreductase, EC 1.2.1.3
   H2O + NAD + 3alpha,7alpha-Dihydroxy-5beta-cholestan-26-al <=> 2 H+ + NADH + 3alpha,7alpha-Dihydroxy-5beta-cholestanate  (cytosol)
   Genes: AP019716_1_1347 or AP019716_1_2358 or AP019716_1_3417

15. 3,4-Dihydroxymandelaldehyde:NAD+ oxidoreductase, EC 1.2.1.3
   H2O + NAD + 3,4-Dihydroxymandelaldehyde <=> 2 H+ + NADH + Dihydroxymandelic acid  (cytosol)
   Genes: AP019716_1_1347 or AP019716_1_2358 or AP019716_1_3417

16. 3-Methoxy-4-hydroxyphenylglycolaldehyde:NAD+ oxidoreductase, EC 1.2.1.3
   H2O + NAD + 3-Methoxy-4-hydroxyphenylglycolaldehyde <=> 2 H+ + NADH + Vanillylmandelic acid  (cytosol)
   Genes: AP019716_1_1347 or AP019716_1_2358 or AP019716_1_3417

17. 5-Hydroxyindoleacetaldehyde:NAD+ oxidoreductase, EC 1.2.1.3
   H2O + NAD + 5-Hydroxyindoleacetaldehyde <=> 2 H+ + NADH + 5-Hydroxyindoleacetate  (cytosol)
   Genes: AP019716_1_1347 or AP019716_1_2358 or AP019716_1_3417

18. N4-Acetylaminobutanal:NAD+ oxidoreductase, EC 1.2.1.3
   H2O + NAD + N4-Acetylaminobutanal <=> 2 H+ + NADH + 4-Acetamidobutanoate  (cytosol)
   Genes: AP019716_1_1347 or AP019716_1_2358 or AP019716_1_3417

19. Chloroacetaldehyde:NAD+ oxidoreductase, EC 1.2.1.3
   H2O + NAD + 2-Chloroethanal <=> 2 H+ + NADH + Chloroacetic acid  (cytosol)
   Genes: AP019716_1_1347 or AP019716_1_2358 or AP019716_1_3417

20. taurine:pyruvate aminotransferase, EC 2.6.1.77
   Pyruvate + Taurine <=> L-Alanine + Sulfoacetaldehyde  (cytosol)
   Genes: AP019716_1_3402 or AP019717_1_249

21. Aldehyde:NAD+ oxidoreductase, EC 1.2.1.3
   H2O + NAD + Perillaldehyde <=> 2 H+ + NADH + Perillic acid  (cytosol)
   Genes: AP019716_1_1347 or AP019716_1_2358 or AP019716_1_3417

22. 1-octanal dehydrogenase (NAD+), EC 1.2.1.3
   H2O + NAD + octanal <=> 2 H+ + NADH + octanoate  (cytosol)
   Genes: AP019716_1_1347 or AP019716_1_2358 or AP019716_1_3417

23. fatty aldehyde dehydrogenase, EC 1.2.1.3
   H2O + NAD + 1-Octanal <=> 2 H+ + NADH + octanoate  (cytosol)
   Genes: AP019716_1_1347 or AP019716_1_2358 or AP019716_1_3417

24. 3-Butyn-1-al:NAD+ oxidoreductase, EC 1.2.1.3
   H2O + NAD + 3-Butyn-1-al <=> 2 H+ + NADH + 3-Butynoate  (cytosol)
   Genes: AP019716_1_1347 or AP019716_1_2358 or AP019716_1_3417

Genes: AP019716_1_1347, AP019716_1_2358, AP019716_1_3417, AP019716_1_3402, AP019717_1_249